A KEGG organism pathway
Organism: Maylandia zebra (zebra mbuna) (Eukaryotes > Animals > Fishes > other Teleostei) (part 9 of 13)
Projected from a reference pathway through KEGG orthologs, so not all of it need apply to this organism.

[Further reactions]
UMP <=> Uridine. UMP + H2O <=> Uridine + Orthophosphate (R00963, EC 3.1.3.5). Catalysed by 5'-nucleotidase: nt5c1bb, nt5c2b, nt5m, nt5c2a, 101482474, nt5c1aa, 101486806, nt5c2l1, 106675694, 112429805, 112432319, 112432320, 112432930, 143414137; 5'-nucleotidase: 101464742, nt5e, 112430637.
UMP <=> Uridine. UTP + Uridine <=> UDP + UMP (R00967). Catalysed by uridine kinase: uck1, si:ch211-243j20.2, uck2a, uckl1a, uckl1b, uck2b.
UMP <=> Uridine. GTP + Uridine <=> GDP + UMP (R00968, EC 2.7.1.48). Catalysed by uridine kinase: uck1, si:ch211-243j20.2, uck2a, uckl1a, uckl1b, uck2b.
UMP <=> Uridine. ITP + Uridine <=> IDP + UMP (R00970). Catalysed by uridine kinase: uck1, si:ch211-243j20.2, uck2a, uckl1a, uckl1b, uck2b.
UMP <=> Uridine. dGTP + Uridine <=> dGDP + UMP (R01880). Catalysed by uridine kinase: uck1, si:ch211-243j20.2, uck2a, uckl1a, uckl1b, uck2b.
UMP <=> Uridine. dTTP + Uridine <=> dTDP + UMP (R02097). Catalysed by uridine kinase: uck1, si:ch211-243j20.2, uck2a, uckl1a, uckl1b, uck2b.
UMP <=> Uridine. dCTP + Uridine <=> dCDP + UMP (R02327). Catalysed by uridine kinase: uck1, si:ch211-243j20.2, uck2a, uckl1a, uckl1b, uck2b.
UMP <=> Uridine. dUTP + Uridine <=> dUDP + UMP (R02332). Catalysed by uridine kinase: uck1, si:ch211-243j20.2, uck2a, uckl1a, uckl1b, uck2b.
Riboflavin <=> FMN. FMN + H2O <=> Riboflavin + Orthophosphate (R00548, EC 3.1.3.2). Catalysed by tartrate-resistant acid phosphatase type 5: acp5a (101478426), acp5b (101484036); low molecular weight phosphotyrosine protein phosphatase: acp1; lysosomal acid phosphatase: acp2 (101465169).
FAD <=> FMN. FAD + H2O <=> AMP + FMN (R00160, EC 3.6.1.9). Catalysed by ectonucleotide pyrophosphatase/phosphodiesterase family member 1/3: enpp1, 101481448.
Thiamin diphosphate <=> Thiamin monophosphate. Thiamin diphosphate + H2O <=> Thiamin monophosphate + Orthophosphate (R00615, EC 3.6.1.15). Catalysed by nucleoside-triphosphatase: ntpcr.
Thiamin diphosphate <=> Thiamin triphosphate. Thiamin triphosphate + H2O <=> Thiamin diphosphate + Orthophosphate (R00618, EC 3.6.1.28). Catalysed by thiamine-triphosphatase: thtpa (101465435).
Thiamin diphosphate <=> Thiamin triphosphate. Thiamin diphosphate + ADP <=> Thiamin triphosphate + AMP (R11319, EC 2.7.4.3). Catalysed by adenylate kinase: ak7a, ak5, 101477355, ak8, ak1, ak4, ak7b, ak2.
1-Phosphatidyl-D-myo-inositol <=> Inositol 1-phosphate. 1-Phosphatidyl-D-myo-inositol + H2O <=> Inositol 1-phosphate + 1,2-Diacyl-sn-glycerol (R03332, EC 3.1.4.11, 4.6.1.13). Catalysed by phosphatidylinositol phospholipase C, gamma-1: plcg1, 101473405; 1-phosphatidylinositol phosphodiesterase: 101464692, si:dkey-266f7.9 (101486202), 143421787; phosphatidylinositol phospholipase C, delta: plcd4b, 101468079, 101469784, plcd1a, plcd3a, plcd4a; phosphatidylinositol phospholipase C, beta: plcb4b, plcb1l, plcb3, plcb2, 101478971; phosphatidylinositol phospholipase C, gamma-2: plcg2; phosphatidylinositol phospholipase C, epsilon: plce1; phosphatidylinositol phospholipase C, eta: plch2a, plch1, plch2b.
Inositol 1-phosphate <=> myo-Inositol. Inositol 1-phosphate + H2O <=> myo-Inositol + Orthophosphate (R01185, EC 3.1.3.25). Catalysed by myo-inositol-1(or 4)-monophosphatase: impa2, 101480097, 101481735, impa1.
myo-Inositol + CDP-diacylglycerol <=> 1-Phosphatidyl-D-myo-inositol. CDP-diacylglycerol + myo-Inositol <=> CMP + 1-Phosphatidyl-D-myo-inositol (R01802, EC 2.7.8.11). Catalysed by CDP-diacylglycerol--inositol 3-phosphatidyltransferase: cdipt (101482332).
1-Phosphatidyl-D-myo-inositol <=> 1-Phosphatidyl-1D-myo-inositol 3-phosphate. ATP + 1-Phosphatidyl-D-myo-inositol <=> ADP + 1-Phosphatidyl-1D-myo-inositol 3-phosphate (R03362, EC 2.7.1.137, 2.7.1.154). Catalysed by phosphatidylinositol 3-kinase: pik3c3 (101485817); phosphatidylinositol-4-phosphate 3-kinase: pik3c2b (101464810), pik3c2a (101481785), pik3c2g (101488075), 112434824.
1-Phosphatidyl-D-myo-inositol <=> 1-Phosphatidyl-1D-myo-inositol 3-phosphate. 1-Phosphatidyl-1D-myo-inositol 3-phosphate + H2O <=> 1-Phosphatidyl-D-myo-inositol + Orthophosphate (R03363, EC 3.1.3.64, 3.1.3.67). Catalysed by myotubularin: mtm1 (101476994); phosphatidylinositol-3,4,5-trisphosphate 3-phosphatase and dual-specificity protein phosphatase PTEN: ptena (101464312), ptenb (101480618), 112433005.
1-Phosphatidyl-D-myo-inositol <=> 1-Phosphatidyl-1D-myo-inositol 4-phosphate. 1-Phosphatidyl-1D-myo-inositol 4-phosphate + H2O <=> 1-Phosphatidyl-D-myo-inositol + Orthophosphate (R11680, EC 3.1.3.-). Catalysed by phosphatidylinositol 4-phosphatase: sacm1la (101467570), sacm1lb (101475232); phosphatidylinositol 4-phosphatase: inpp5f (101477493).
1-Phosphatidyl-1D-myo-inositol 4-phosphate <=> 1-Phosphatidyl-D-myo-inositol 4,5-bisphosphate. 1-Phosphatidyl-D-myo-inositol 4,5-bisphosphate + H2O <=> 1-Phosphatidyl-1D-myo-inositol 4-phosphate + Orthophosphate (R04404, EC 3.1.3.36). Catalysed by inositol polyphosphate 5-phosphatase INPP5B/F: inpp5b (101465648), ocrl (101480849); inositol polyphosphate 5-phosphatase INPP5E: inpp5e (101474548); synaptojanin: synj1 (101485440).
1-Phosphatidyl-1D-myo-inositol 4-phosphate <=> 1-Phosphatidyl-1D-myo-inositol 3,4-bisphosphate. ATP + 1-Phosphatidyl-1D-myo-inositol 4-phosphate <=> ADP + 1-Phosphatidyl-1D-myo-inositol 3,4-bisphosphate (R05795, EC 2.7.1.154). Catalysed by phosphatidylinositol-4-phosphate 3-kinase: pik3c2b, pik3c2a, pik3c2g, 112434824.
1-Phosphatidyl-1D-myo-inositol 3,4-bisphosphate <=> 1-Phosphatidyl-1D-myo-inositol 3-phosphate. 1-Phosphatidyl-1D-myo-inositol 3,4-bisphosphate + H2O <=> 1-Phosphatidyl-1D-myo-inositol 3-phosphate + Orthophosphate (R07299, EC 3.1.3.66). Catalysed by inositol polyphosphate-4-phosphatase: inpp4aa, inpp4ab.
(GlcN)1 (Ino(acyl)-P)1 (Man)4 (EtN)1 (P)1 <=> (GlcN)1 (Ino(acyl)-P)1 (Man)4 (EtN)2 (P)2. Phosphatidylethanolamine + G00140 <=> 1,2-Diacyl-sn-glycerol + G00141 (R05923, EC 2.7.-.-). Catalysed by GPI ethanolamine phosphate transferase 2/3 subunit F: pigf; GPI ethanolamine phosphate transferase 3 subunit O: pigo.
(GlcN)1 (Ino(acyl)-P)1 (Man)4 (EtN)2 (P)2 <=> (GlcN)1 (Ino(acyl)-P)1 (Man)4 (EtN)3 (P)3. Phosphatidylethanolamine + G00141 <=> 1,2-Diacyl-sn-glycerol + G00151 (R05924, EC 2.7.-.-). Catalysed by GPI ethanolamine phosphate transferase 2/3 subunit F: pigf; ethanolamine phosphate transferase 2 subunit G: pigg.
Menaquinone <=> Menaquinol. Menaquinone + H+ + NADH <=> Menaquinol + NAD+ (R02964, EC 1.6.5.2). Catalysed by NAD(P)H dehydrogenase (quinone): nqo1 (101474067), 106675514, 106675515, 106675519, 112435244.
2-Polyprenyl-6-methoxyphenol <=> 2-Polyprenyl-6-methoxy-1,4-benzoquinone. 2-Polyprenyl-6-methoxyphenol + Oxygen <=> 2-Polyprenyl-6-methoxy-1,4-benzoquinone + H2O (R08773, EC 1.14.13.-). Catalysed by 4-hydroxy-3-polyprenylbenzoate 5-hydroxylase / 2-methoxy-6-polyprenylphenol 4-hydroxylase: coq6.
2-Polyprenyl-6-methoxy-1,4-benzoquinone <=> 2-Polyprenyl-3-methyl-6-methoxy-1,4-benzoquinone. 2-Polyprenyl-6-methoxy-1,4-benzoquinone + S-Adenosyl-L-methionine <=> 2-Polyprenyl-3-methyl-6-methoxy-1,4-benzoquinone + S-Adenosyl-L-homocysteine (R08774). Catalysed by 2-methoxy-6-polyprenyl-1,4-benzoquinol methylase: coq5.
2-Polyprenyl-3-methyl-6-methoxy-1,4-benzoquinone <=> 2-Polyprenyl-3-methyl-5-hydroxy-6-methoxy-1,4-benzoquinone. 2-Polyprenyl-3-methyl-6-methoxy-1,4-benzoquinone + Reduced acceptor + Oxygen <=> 2-Polyprenyl-3-methyl-5-hydroxy-6-methoxy-1,4-benzoquinone + Acceptor + H2O (R08775, EC 1.14.13.-). Catalysed by 3-demethoxyubiquinol 3-hydroxylase: coq7.
L-Homocysteine <=> L-Methionine. S-Methyl-L-methionine + L-Homocysteine <=> 2 L-Methionine (R11063, EC 2.1.1.10). Catalysed by homocysteine S-methyltransferase: zgc:172121 (101472552).
UDP-glucose <=> D-Glucose 1-phosphate. UDP-glucose + H2O <=> UMP + D-Glucose 1-phosphate (R00287, EC 3.6.1.9). Catalysed by ectonucleotide pyrophosphatase/phosphodiesterase family member 1/3: enpp1, 101481448.
Sucrose <=> D-Glucose + D-Fructose. Sucrose + H2O <=> D-Fructose + D-Glucose (R00801, EC 3.2.1.20). Catalysed by maltase-glucoamylase: 101468872; lysosomal alpha-glucosidase: gaa (101467306), gaa2 (101478649); neutral alpha-glucosidase C: ganc (101465692).
D-Glucose 1-phosphate <=> alpha-D-Glucose 1,6-bisphosphate. 3-Phospho-D-glyceroyl phosphate + D-Glucose 1-phosphate <=> 3-Phospho-D-glycerate + alpha-D-Glucose 1,6-bisphosphate (R01660, EC 2.7.1.106). Catalysed by glucose-1,6-bisphosphate synthase: pgm2l1 (101470300).
alpha,alpha-Trehalose <=> D-Glucose. alpha,alpha-Trehalose + H2O <=> 2 D-Glucose (R00010, EC 3.2.1.28). Catalysed by alpha,alpha-trehalase: treh (101487963).
Cellobiose <=> D-Glucose. Cellobiose + H2O <=> 2 D-Glucose (R00306, EC 3.2.1.21). Catalysed by beta-glucosidase: gba3.
Cellodextrin <=> Cellobiose. Cellodextrin + (n-2) H2O <=> (n-2) D-Glucose + Cellobiose (R02887, EC 3.2.1.21). Catalysed by beta-glucosidase: gba3.
beta-D-Glucoside <=> D-Glucose. beta-D-Glucoside + H2O <=> D-Glucose + ROH (R03527, EC 3.2.1.21). Catalysed by beta-glucosidase: gba3.
UDP-glucuronate <=> D-Glucuronate. UDP-glucuronate + H2O <=> UDP + D-Glucuronate (R08615, EC 2.4.1.17). Catalysed by glucuronosyltransferase: 101464260, ugt5d1, 101468383, 101468674, 101470424, ugt1a1, 101478600, 101478877, 101479105, 101479386, 101479487, 101483791, 101484275, 101487476, 106675324.
D-Glucuronolactone <=> D-Glucarate. D-Glucuronolactone + NAD+ + 2 H2O <=> D-Glucarate + NADH + H+ (R02957, EC 1.2.1.3). Catalysed by aldehyde dehydrogenase (NAD+): aldh2, aldh16a1, 101478333, 101478994, aldh3a2b; aldehyde dehydrogenase family 9 member A1: aldh9a1b, 101486789, 106676834; aldehyde dehydrogenase family 7 member A1: aldh7a1.
L-Arabitol <=> L-Arabinose. L-Arabitol + NAD+ <=> L-Arabinose + NADH + H+ (R01758, EC 1.1.1.21). Catalysed by aldehyde reductase: 101477205.
L-Arabitol <=> L-Arabinose. L-Arabitol + NADP+ <=> L-Arabinose + NADPH + H+ (R01759, EC 1.1.1.21). Catalysed by aldehyde reductase: 101477205.
(GlcNAc)3 (Man)3 (Asn)1 <=> (GlcNAc)3 (LFuc)1 (Man)3 (Asn)1. GDP-L-fucose + G00014 <=> GDP + G10770 (R09319, EC 2.4.1.68). Catalysed by glycoprotein 6-alpha-L-fucosyltransferase: fut8b.
(Gal)1 (GlcNAc)3 (LFuc)1 (Man)3 (Asn)1 <=> (Gal)1 (GlcNAc)2 (LFuc)1 (Man)3 (Asn)1. G13057 + H2O <=> N-Acetyl-D-glucosamine + G13058 (R09323, EC 3.2.1.52). Catalysed by hexosaminidase: hexd (101483105).
Indole-3-acetaldehyde <=> Indole-3-acetate. Indole-3-acetaldehyde + NAD+ + H2O <=> Indole-3-acetate + NADH + H+ (R02678, EC 1.2.1.3). Catalysed by aldehyde dehydrogenase (NAD+): aldh2, aldh16a1, 101478333, 101478994, aldh3a2b; aldehyde dehydrogenase family 9 member A1: aldh9a1b, 101486789, 106676834; aldehyde dehydrogenase family 7 member A1: aldh7a1.
L-Tryptophan <=> Indolepyruvate. L-Tryptophan + H2O + Oxygen <=> Indolepyruvate + Ammonia + Hydrogen peroxide (R00677, EC 1.4.3.2). Catalysed by L-amino-acid oxidase: il4i1, 101473683, 101473989, 112431521, 112431528.
3,4-Dihydroxyphenylacetaldehyde <=> 3,4-Dihydroxyphenylacetate. 3,4-Dihydroxyphenylacetaldehyde + NAD+ + H2O <=> 3,4-Dihydroxyphenylacetate + NADH + H+ (R03300, EC 1.2.1.5). Catalysed by aldehyde dehydrogenase (NAD(P)+): aldh3b1, aldh3b4.
3,4-Dihydroxyphenylacetaldehyde <=> 3,4-Dihydroxyphenylacetate. 3,4-Dihydroxyphenylacetaldehyde + NADP+ + H2O <=> 3,4-Dihydroxyphenylacetate + NADPH + H+ (R03302, EC 1.2.1.5). Catalysed by aldehyde dehydrogenase (NAD(P)+): aldh3b1, aldh3b4.
L-Formylkynurenine <=> Formylanthranilate. L-Formylkynurenine + H2O <=> Formylanthranilate + L-Alanine (R03936, EC 3.7.1.3). Catalysed by kynureninase: kynu.
Formylanthranilate <=> Anthranilate. Formylanthranilate + H2O <=> Formate + Anthranilate (R00988, EC 3.5.1.9). Catalysed by arylformamidase: afmid.
Anthranilate <=> L-Kynurenine. L-Kynurenine + H2O <=> Anthranilate + L-Alanine (R00987, EC 3.7.1.3). Catalysed by kynureninase: kynu.
L-Kynurenine <=> 4-(2-Aminophenyl)-2,4-dioxobutanoate. L-Kynurenine + 2-Oxoglutarate <=> 4-(2-Aminophenyl)-2,4-dioxobutanoate + L-Glutamate (R01956, EC 2.6.1.7). Catalysed by kynurenine---oxoglutarate transaminase / cysteine-S-conjugate beta-lyase / glutamine---phenylpyruvate transaminase: kyat1, kyat3; kynurenine/2-aminoadipate aminotransferase: aadat.
3-Hydroxyanthranilate <=> Cinnavalininate. 2 3-Hydroxyanthranilate + 4 Oxygen <=> Cinnavalininate + 2 Superoxide + 2 Hydrogen peroxide + 2 H+ (R02670, EC 1.11.1.6). Catalysed by catalase: 101472800, 111501128, 112430777, 112435126.
Nicotinate D-ribonucleotide <=> Nicotinate. Nicotinate D-ribonucleotide + Diphosphate + ADP + Orthophosphate <=> Nicotinate + 5-Phospho-alpha-D-ribose 1-diphosphate + ATP + H2O + H+ (R01724, EC 6.3.4.21). Catalysed by nicotinate phosphoribosyltransferase: naprt (101473688).
1-Methylnicotinamide <=> N1-Methyl-4-pyridone-5-carboxamide. 1-Methylnicotinamide + Oxygen + H2O <=> N1-Methyl-4-pyridone-5-carboxamide + Hydrogen peroxide + H+ (R04085, EC 1.2.3.1). Catalysed by aldehyde oxidase: aox6.
1-Methylnicotinamide <=> N1-Methyl-2-pyridone-5-carboxamide. 1-Methylnicotinamide + Oxygen + H2O <=> N1-Methyl-2-pyridone-5-carboxamide + Hydrogen peroxide + H+ (R08408, EC 1.2.3.1). Catalysed by aldehyde oxidase: aox6.
Nicotinate D-ribonucleotide <=> Deamino-NAD+. Deamino-NAD+ + H2O <=> AMP + Nicotinate D-ribonucleotide (R03004, EC 3.6.1.22, 3.6.1.9). Catalysed by ectonucleotide pyrophosphatase/phosphodiesterase family member 1/3: enpp1, 101481448; NAD+ diphosphatase: nudt12 (101464617), nudt13 (101477795).
Nicotinate D-ribonucleotide <=> Nicotinate D-ribonucleoside. Nicotinate D-ribonucleotide + H2O <=> Nicotinate D-ribonucleoside + Orthophosphate (R03346, EC 3.1.3.5). Catalysed by 5'-nucleotidase: nt5c1bb, nt5c2b, nt5m, nt5c2a, 101482474, nt5c1aa, 101486806, nt5c2l1, 106675694, 112429805, 112432319, 112432320, 112432930, 143414137; 5'-nucleotidase: 101464742, nt5e, 112430637.
Nicotinate D-ribonucleoside <=> Nicotinate. Nicotinate D-ribonucleoside + Orthophosphate <=> Nicotinate + alpha-D-Ribose 1-phosphate + H+ (R02295, EC 2.4.2.1). Catalysed by purine-nucleoside phosphorylase: pnp5a, pnp4a, pnp6, pnp5b, 112431669.
Nicotinate D-ribonucleotide <=> Nicotinate D-ribonucleoside. Nicotinate D-ribonucleotide + ADP <=> Nicotinate D-ribonucleoside + ATP (R03347, EC 2.7.1.173). Catalysed by nicotinamide/nicotinate riboside kinase: mibp (101469484), nmrk1 (101472624), nmrk2 (101477481), mibp2 (101481765), 112430754.
NAD+ <=> Nicotinamide. NAD+ + H2O <=> Nicotinamide + ADP-ribose (R00102, EC 3.2.2.6). Catalysed by ADP-ribosyl cyclase 1: 101478770, 101479062, 101479335, 101482713; NAD(+) hydrolase SARM1: sarm1 (101479960).
NAD+ <=> NADP+. ATP + NAD+ <=> ADP + NADP+ (R00104, EC 2.7.1.23). Catalysed by NAD+ kinase: nadk2 (101474404), nadka (101481624), nadkb (101483211).
NAD+ <=> Nicotinamide. NAD+ + Histone N6-acetyl-L-lysine + H2O <=> Nicotinamide + Histone-L-lysine + O-Acetyl-ADP-ribose + H+ (R10633, EC 2.3.1.286). Catalysed by NAD-dependent protein deacetylase sirtuin 1: sirt1 (101480414); NAD-dependent protein deacetylase sirtuin 2: sirt2 (101487109); NAD-dependent protein deacetylase sirtuin 3: si:dkey-103i16.6 (101471570), sirt3 (101474545), 143419336; NAD-dependent protein deacetylase/lipoamidase sirtuin 4: sirt4 (101479228); NAD-dependent protein deacetylase sirtuin 5: sirt5 (101466609), 101476082; NAD-dependent protein deacetylase sirtuin 6: sirt6 (101481317); NAD-dependent protein deacetylase sirtuin 7: sirt7 (101486918).
NAD+ <=> Nicotinamide. NAD+ + Protein N6-acetyl-L-lysine + H2O <=> Nicotinamide + Protein lysine + O-Acetyl-ADP-ribose + H+ (R10634, EC 2.3.1.286). Catalysed by NAD-dependent protein deacetylase sirtuin 1: sirt1; NAD-dependent protein deacetylase sirtuin 2: sirt2; NAD-dependent protein deacetylase sirtuin 3: si:dkey-103i16.6, sirt3, 143419336; NAD-dependent protein deacetylase/lipoamidase sirtuin 4: sirt4; NAD-dependent protein deacetylase sirtuin 5: sirt5, 101476082; NAD-dependent protein deacetylase sirtuin 6: sirt6; NAD-dependent protein deacetylase sirtuin 7: sirt7.
NAD+ <=> NADP+. NADPH + NAD+ + H+ <=> NADP+ + NADH + H+ (R13176, EC 7.1.1.1). Catalysed by proton-translocating NAD(P)+ transhydrogenase: nnt (101466561), nnt2 (101476088).
dGDP <=> dGTP. dGTP + Pyruvate <=> dGDP + Phosphoenolpyruvate (R01858, EC 2.7.1.40). Catalysed by pyruvate kinase: pkma, pkmb, pklr.
dGDP <=> dGMP. ATP + dGMP <=> ADP + dGDP (R02090, EC 2.7.4.8). Catalysed by guanylate kinase: guk1a, guk1b.
dCDP <=> dCMP. ATP + dCMP <=> ADP + dCDP (R01665, EC 2.7.4.14). Catalysed by UMP-CMP kinase: cmpk1; UMP-CMP kinase 2, mitochondrial: cmpk2.
dCDP <=> dCMP. dCDP + H2O <=> dCMP + Orthophosphate (R01667, EC 3.6.1.12). Catalysed by dCTP diphosphatase: dctpp1.
Links Enzyme N6-(lipoyl)lysine + 4-Methyl-2-oxopentanoate and [Dihydrolipoyllysine-residue (2-methylpropanoyl)transferase] S-(3-methylbutanoyl)dihydrolipoyllysine. 4-Methyl-2-oxopentanoate + Enzyme N6-(lipoyl)lysine <=> [Dihydrolipoyllysine-residue (2-methylpropanoyl)transferase] S-(3-methylbutanoyl)dihydrolipoyllysine + CO2 (R01702, EC 1.2.4.4). Catalysed by 2-oxoisovalerate dehydrogenase E1 component subunit alpha: bckdha; 2-oxoisovalerate dehydrogenase E1 component subunit beta: bckdhb.
L-Arginine <=> N(omega)-Hydroxyarginine. L-Arginine + Oxygen + NADPH + H+ <=> N(omega)-Hydroxyarginine + NADP+ + H2O (R00558, EC 1.14.13.39). Catalysed by nitric-oxide synthase, brain: nos1 (101485683).
N(omega)-Hydroxyarginine <=> Nitric oxide. NADPH + 2 N(omega)-Hydroxyarginine + 2 Oxygen + H+ <=> NADP+ + 2 Nitric oxide + 2 L-Citrulline + 2 H2O (R00111, EC 1.14.13.39). Catalysed by nitric-oxide synthase, brain: nos1.
4-Guanidinobutanoate <=> 4-Aminobutanoate. L-Arginine + 4-Aminobutanoate <=> L-Ornithine + 4-Guanidinobutanoate (R01989, EC 2.1.4.1). Catalysed by glycine amidinotransferase: gatm.
4-Aminobutanoate <=> Homocarnosine. Homocarnosine + H2O <=> 4-Aminobutanoate + L-Histidine (R01992, EC 3.4.13.18). Catalysed by cytosolic nonspecific dipeptidase: 101468473, 101468783, 101469064, 106676710.
4-Guanidinobutanoate <=> 4-Aminobutanoate. 4-Guanidinobutanoate + H2O <=> 4-Aminobutanoate + Urea (R01990, EC 3.5.3.7). Catalysed by taurocyamine/4-guanidinobutanoate/3-guanidinopropanoate hydrolase: agmat (101472763).
D-Arginine <=> 5-Guanidino-2-oxopentanoate. D-Arginine + H2O + Oxygen <=> 5-Guanidino-2-oxopentanoate + Ammonia + Hydrogen peroxide (R02923, EC 1.4.3.3). Catalysed by D-amino-acid oxidase: dao.
L-Citrulline <=> L-Arginine. 2 L-Arginine + 4 Oxygen + 3 NADPH + 3 H+ <=> 2 Nitric oxide + 2 L-Citrulline + 3 NADP+ + 4 H2O (R00557, EC 1.14.13.39). Catalysed by nitric-oxide synthase, brain: nos1.
Pyridoxal phosphate <=> Pyridoxamine phosphate. Pyridoxamine phosphate + H2O + Oxygen <=> Pyridoxal phosphate + Ammonia + Hydrogen peroxide (R00277, EC 1.4.3.5). Catalysed by pyridoxamine 5'-phosphate oxidase: pnpo.
Pyridoxamine phosphate <=> Pyridoxamine. ATP + Pyridoxamine <=> ADP + Pyridoxamine phosphate (R02493, EC 2.7.1.35). Catalysed by pyridoxine kinase: 101468584, 101468798.
Pyridoxamine phosphate <=> Pyridoxamine. Pyridoxamine + Orthophosphate <=> Pyridoxamine phosphate + H2O (R02494, EC 3.1.3.74). Catalysed by pyridoxal phosphatase: pdxp; pyridoxal phosphate phosphatase PHOSPHO2: phospho2.
D-Gluconic acid <=> D-Glucono-1,5-lactone. D-Glucono-1,5-lactone + H2O <=> D-Gluconic acid (R01519, EC 3.1.1.17). Catalysed by gluconolactonase: rgn.
D-Gluconic acid <=> 6-Phospho-D-gluconate. ATP + D-Gluconic acid <=> ADP + 6-Phospho-D-gluconate (R01737, EC 2.7.1.12). Catalysed by gluconokinase: idnk (101487441).
Tryptamine <=> Indole-3-acetaldehyde. Tryptamine + H2O + Oxygen <=> Indole-3-acetaldehyde + Ammonia + Hydrogen peroxide (R02173, EC 1.4.3.22, 1.4.3.4). Catalysed by monoamine oxidase: si:ch211-127i16.2, 101484401, 106675757, 112436097, 112436098, 112436099; diamine oxidase: aoc1 (101467347).
Pregnenolone <=> 3beta-Hydroxypregn-5-en-20-one sulfate. Pregnenolone + Sulfate <=> 3beta-Hydroxypregn-5-en-20-one sulfate + H2O (R08942, EC 3.1.6.2). Catalysed by steryl-sulfatase: sts, 106676298.
Pregnenolone <=> 3beta-Hydroxypregn-5-en-20-one sulfate. Pregnenolone + 3'-Phosphoadenylyl sulfate <=> 3beta-Hydroxypregn-5-en-20-one sulfate + Adenosine 3',5'-bisphosphate (R08978, EC 2.8.2.2). Catalysed by alcohol sulfotransferase: sult2st2, 101464842, 101465138.
17alpha-Hydroxyprogesterone <=> Androstenedione. 17alpha-Hydroxyprogesterone + [Reduced NADPH---hemoprotein reductase] + Oxygen <=> Androstenedione + Acetate + [Oxidized NADPH---hemoprotein reductase] + H2O (R08518, EC 1.14.14.32). Catalysed by steroid 17alpha-monooxygenase / 17alpha-hydroxyprogesterone deacetylase: cyp17a2, cyp17a1.
Androstenedione <=> 11beta-Hydroxyandrost-4-ene-3,17-dione. 2 Reduced adrenal ferredoxin + Androstenedione + Oxygen + 2 H+ <=> 11beta-Hydroxyandrost-4-ene-3,17-dione + 2 Oxidized adrenal ferredoxin + H2O (R02725, EC 1.14.15.4). Catalysed by steroid 11beta-monooxygenase: cyp11c1.
11beta-Hydroxyandrost-4-ene-3,17-dione <=> Adrenosterone. 11beta-Hydroxyandrost-4-ene-3,17-dione + NADP+ <=> Adrenosterone + NADPH + H+ (R04758, EC 1.1.1.146). Catalysed by corticosteroid 11-beta-dehydrogenase isozyme 1: 101486317, 101486610.
Androstenedione <=> 5alpha-Androstane-3,17-dione. 5alpha-Androstane-3,17-dione + NADP+ <=> Androstenedione + NADPH + H+ (R10242, EC 1.3.1.22). Catalysed by 3-oxo-5-alpha-steroid 4-dehydrogenase 1: srd5a1; 3-oxo-5-alpha-steroid 4-dehydrogenase 2: srd5a2a, srd5a2b; 3-oxo-5-alpha-steroid 4-dehydrogenase 3 / polyprenol reductase: srd5a3.
5alpha-Androstane-3,17-dione <=> Dihydrotestosterone. 5alpha-Androstane-3,17-dione + NADPH + H+ <=> Dihydrotestosterone + NADP+ (R13220, EC 1.1.1.64). Catalysed by testosterone 17beta-dehydrogenase (NADP+): hsd17b3.
Androsterone <=> 5alpha-Androstane-3,17-dione. Androsterone + NAD+ <=> 5alpha-Androstane-3,17-dione + NADH + H+ (R02476, EC 1.1.1.-). Catalysed by 11-cis-retinol dehydrogenase / 3alpha-hydroxysteroid dehydrogenase: rdh5.
Androsterone <=> Androsterone glucuronide. Androsterone + UDP-glucuronate <=> Androsterone glucuronide + UDP (R02478, EC 2.4.1.17). Catalysed by glucuronosyltransferase: 101464260, ugt5d1, 101468383, 101468674, 101470424, ugt1a1, 101478600, 101478877, 101479105, 101479386, 101479487, 101483791, 101484275, 101487476, 106675324.
Progesterone <=> 5beta-Pregnane-3,20-dione. 5beta-Pregnane-3,20-dione + Acceptor <=> Progesterone + Reduced acceptor (R02215, EC 1.3.99.6). Catalysed by 3-oxo-5-beta-steroid 4-dehydrogenase: 101470353, 101485185, 106675749, 112430079, 143412404.
Progesterone <=> 11beta-Hydroxyprogesterone. Progesterone + 2 Reduced ferredoxin + Oxygen + 2 H+ <=> 11beta-Hydroxyprogesterone + 2 Oxidized ferredoxin + H2O (R02218, EC 1.14.15.4). Catalysed by steroid 11beta-monooxygenase: cyp11c1.
11beta-Hydroxyprogesterone <=> Corticosterone. 11beta-Hydroxyprogesterone + [Reduced NADPH---hemoprotein reductase] + Oxygen <=> Corticosterone + [Oxidized NADPH---hemoprotein reductase] + H2O (R03849, EC 1.14.14.16). Catalysed by steroid 21-monooxygenase: cyp21a2.
Progesterone <=> 5beta-Pregnane-3,20-dione. Progesterone + NADPH + H+ <=> 5beta-Pregnane-3,20-dione + NADP+ (R02219, EC 1.3.1.3). Catalysed by 3-oxo-5-beta-steroid 4-dehydrogenase: 101470353, 101485185, 106675749, 112430079, 143412404.
Dehydroepiandrosterone <=> Dehydroepiandrosterone sulfate. Dehydroepiandrosterone sulfate + H2O <=> Dehydroepiandrosterone + Sulfate (R03404, EC 3.1.6.2). Catalysed by steryl-sulfatase: sts, 106676298.
Dehydroepiandrosterone <=> Dehydroepiandrosterone sulfate. 3'-Phosphoadenylyl sulfate + Dehydroepiandrosterone <=> Adenosine 3',5'-bisphosphate + Dehydroepiandrosterone sulfate (R03405, EC 2.8.2.2). Catalysed by alcohol sulfotransferase: sult2st2, 101464842, 101465138.
Estrone <=> Estradiol-17beta. Estradiol-17beta + NAD+ <=> Estrone + NADH + H+ (R02352, EC 1.1.1.62). Catalysed by 17beta-estradiol 17-dehydrogenase: hsd17b1 (101479338); 17beta-estradiol 17-dehydrogenase / very-long-chain 3-oxoacyl-CoA reductase: hsd20b2 (101464359), hsd17b12b (101469758), hsd17b12a (101474165); 17beta-estradiol 17-dehydrogenase / 3alpha(17beta)-hydroxysteroid dehydrogenase (NAD+) / 3-oxoacyl-[acyl-carrier protein] reductase alpha subunit: hsd17b8; 17beta-estradiol 17-dehydrogenase / 3beta-hydroxysteroid 3-dehydrogenase: 101475712, hsd17b7.
Estradiol-17beta <=> 19-Oxotestosterone. 19-Oxotestosterone + Oxygen + [Reduced NADPH---hemoprotein reductase] <=> Estradiol-17beta + Formate + [Oxidized NADPH---hemoprotein reductase] + H2O (R03087, EC 1.14.14.14). Catalysed by aromatase: cyp19a1a, 106675461, 112431276.
19-Oxotestosterone <=> 19-Hydroxytestosterone. 19-Hydroxytestosterone + [Reduced NADPH---hemoprotein reductase] + Oxygen <=> 19-Oxotestosterone + [Oxidized NADPH---hemoprotein reductase] + 2 H2O (R04761, EC 1.14.14.14). Catalysed by aromatase: cyp19a1a, 106675461, 112431276.
19-Hydroxytestosterone <=> Testosterone. Testosterone + [Reduced NADPH---hemoprotein reductase] + Oxygen <=> 19-Hydroxytestosterone + [Oxidized NADPH---hemoprotein reductase] + H2O (R02501, EC 1.14.14.14). Catalysed by aromatase: cyp19a1a, 106675461, 112431276.
Testosterone <=> Androstenediol. Testosterone + H+ + NADH <=> Androstenediol + NAD+ (R02499, EC 1.1.1.145, 5.3.3.1). Catalysed by 3beta-hydroxy-Delta5-steroid dehydrogenase / steroid Delta-isomerase: hsd3b1.
Estriol <=> 16alpha-Hydroxyestrone. Estriol + NAD+ <=> 16alpha-Hydroxyestrone + NADH + H+ (R04681, EC 1.1.1.62). Catalysed by 17beta-estradiol 17-dehydrogenase: hsd17b1; 17beta-estradiol 17-dehydrogenase / very-long-chain 3-oxoacyl-CoA reductase: hsd20b2, hsd17b12b, hsd17b12a; 17beta-estradiol 17-dehydrogenase / 3alpha(17beta)-hydroxysteroid dehydrogenase (NAD+) / 3-oxoacyl-[acyl-carrier protein] reductase alpha subunit: hsd17b8; 17beta-estradiol 17-dehydrogenase / 3beta-hydroxysteroid 3-dehydrogenase: 101475712, hsd17b7.
Estriol <=> 16alpha-Hydroxyestrone. Estriol + NADP+ <=> 16alpha-Hydroxyestrone + NADPH + H+ (R04682, EC 1.1.1.62). Catalysed by 17beta-estradiol 17-dehydrogenase: hsd17b1; 17beta-estradiol 17-dehydrogenase / very-long-chain 3-oxoacyl-CoA reductase: hsd20b2, hsd17b12b, hsd17b12a; 17beta-estradiol 17-dehydrogenase / 3alpha(17beta)-hydroxysteroid dehydrogenase (NAD+) / 3-oxoacyl-[acyl-carrier protein] reductase alpha subunit: hsd17b8; 17beta-estradiol 17-dehydrogenase / 3beta-hydroxysteroid 3-dehydrogenase: 101475712, hsd17b7.
Estrone <=> Estradiol-17beta. Estradiol-17beta + NADP+ <=> Estrone + NADPH + H+ (R02353, EC 1.1.1.62). Catalysed by 17beta-estradiol 17-dehydrogenase: hsd17b1; 17beta-estradiol 17-dehydrogenase / very-long-chain 3-oxoacyl-CoA reductase: hsd20b2, hsd17b12b, hsd17b12a; 17beta-estradiol 17-dehydrogenase / 3alpha(17beta)-hydroxysteroid dehydrogenase (NAD+) / 3-oxoacyl-[acyl-carrier protein] reductase alpha subunit: hsd17b8; 17beta-estradiol 17-dehydrogenase / 3beta-hydroxysteroid 3-dehydrogenase: 101475712, hsd17b7.
Estrone <=> 16alpha-Hydroxyestrone. Estrone + H+ + Oxygen + NADPH <=> 16alpha-Hydroxyestrone + NADP+ + H2O (R02356, EC 1.14.14.1). Catalysed by cytochrome P450 family 3 subfamily A: 101471241, 101471528, 101476506, 101476786, 101477063, 101477343, 101478178.
Thymine <=> Thymidine. Thymidine + Orthophosphate <=> Thymine + 2-Deoxy-D-ribose 1-phosphate (R01570, EC 2.4.2.4). Catalysed by thymidine phosphorylase: tymp (101472881).
Thymidine <=> dTMP. ATP + Thymidine <=> ADP + dTMP (R01567, EC 2.7.1.21). Catalysed by thymidine kinase: tk2 (101474285), tk1 (101481776).
dTMP <=> dTDP. dTDP + H2O <=> dTMP + Orthophosphate (R02092, EC 3.6.1.5). Catalysed by apyrase: entpd3, entpd1.
dTDP <=> dTTP. dTTP + H2O <=> dTDP + Orthophosphate (R02095, EC 3.6.1.5). Catalysed by apyrase: entpd3, entpd1.
dTTP <=> dTMP. dTTP + H2O <=> dTMP + Diphosphate (R11323, EC 3.6.1.9, 3.6.1.-). Catalysed by ectonucleotide pyrophosphatase/phosphodiesterase family member 1/3: enpp1, 101481448; putative bifunctional nucleoside triphosphate pyrophosphatase / methyltransferase: asmtl.
Thymidine <=> dTMP. dTMP + H2O <=> Thymidine + Orthophosphate (R01569, EC 3.1.3.5, 3.1.3.89). Catalysed by 5'-nucleotidase: nt5c1bb, nt5c2b, nt5m, nt5c2a, 101482474, nt5c1aa, 101486806, nt5c2l1, 106675694, 112429805, 112432319, 112432320, 112432930, 143414137; 5'-deoxynucleotidase: hddc2; 5'-nucleotidase: 101464742, nt5e, 112430637.
iGb4-Cer + UDP-N-acetyl-D-galactosamine <=> (Gal)2 (GalNAc)2 (Glc)1 (Cer)1. UDP-N-acetyl-D-galactosamine + iGb4-Cer <=> UDP + G02977 (R11322, EC 2.4.1.88). Catalysed by globoside alpha-N-acetylgalactosaminyltransferase: 101467158, 101480789.
Thomsen-Friedenreich antigen <=> Sialyl T antigen. CMP-N-acetylneuraminate + Thomsen-Friedenreich antigen <=> CMP + Sialyl T antigen (R05913, EC 2.4.3.4). Catalysed by beta-galactoside alpha-2,3-sialyltransferase (sialyltransferase 4A): 101464078; beta-galactoside alpha-2,3-sialyltransferase (sialyltransferase 4B): st3gal2 (101479093).
Sialyl T antigen <=> (Gal)1 (GalNAc)1 (Neu5Ac)2 (Ser/Thr)1. CMP-N-acetylneuraminate + Sialyl T antigen <=> CMP + G00027 (R05914, EC 2.4.3.3, 2.4.3.7). Catalysed by N-acetylgalactosaminide alpha-2,6-sialyltransferase (sialyltransferase 7C): st6galnac3 (101474314); N-acetylgalactosaminide alpha-2,6-sialyltransferase (sialyltransferase 7D): st6galnac4 (101465741); alpha-N-acetylgalactosaminide alpha-2,6-sialyltransferase (sialyltransferase 7A): 101474318, 101474872, 101475163, 101481664, 112430022; alpha-N-acetylgalactosaminide alpha-2,6-sialyltransferase (sialyltransferase 7B): st6galnac (101483915).
(GalNAc)1 (GlcNAc)1 (Ser/Thr)1 <=> (Gal)1 (GalNAc)1 (GlcNAc)1 (Ser/Thr)1. UDP-D-galactose + G00031 <=> UDP + G00032 (R07628, EC 2.4.1.-). Catalysed by beta-1,4-galactosyltransferase 5: b4galt5.
Biotin <=> Biotinyl-5'-AMP. ATP + Biotin <=> Diphosphate + Biotinyl-5'-AMP (R01074, EC 6.3.4.10, 6.3.4.11, 6.3.4.15, 6.3.4.9). Catalysed by biotin---protein ligase: hlcs (101470218).
Biotinyl-5'-AMP <=> Holo-[carboxylase]. Biotinyl-5'-AMP + Apo-[carboxylase] <=> AMP + Holo-[carboxylase] (R05145, EC 6.3.4.10, 6.3.4.11, 6.3.4.15, 6.3.4.9). Catalysed by biotin---protein ligase: hlcs.
HCO3- <=> CO2. HCO3- + H+ <=> CO2 + H2O (R10092, EC 4.2.1.1). Catalysed by carbonic anhydrase: car15 (101469210), ca14 (101469514), ca12 (101473332), ca7 (101473659), ca6 (101475568), ca8 (101480676), ca5a (101488061); carbonic anhydrase 2: cahz (101465512), 101475553; carbonic anhydrase 4: ca15b (101468865), ca4b (101471696), 101473502, ca4a (101478137), ca4c (101480188), 112435949.
Starch <=> alpha-D-Glucose. Starch + H2O <=> D-Glucose + Starch (R01790, EC 3.2.1.3). Catalysed by maltase-glucoamylase: 101468872.
Starch <=> Dextrin. Starch <=> Dextrin + Maltose (R02112, EC 3.2.1.1). Catalysed by alpha-amylase: amy2a (101466999).
Maltodextrin <=> Maltose. Maltodextrin + H2O <=> Maltose (R11262, EC 3.2.1.1). Catalysed by alpha-amylase: amy2a.

The pathway described above: Metabolic pathways - Maylandia zebra (zebra mbuna)
KEGG pathway mze01100
